Cardiolipin Biosynthesis CL(13:0/13:0/i-14:0/24:0) (SMP0225359)

Organism: Homo sapiens
Category: Metabolite Pathway / Metabolic

Reactions among these elements
1. Dihydroxyacetone phosphate + NADH => Glycerol 3-phosphate + NAD; catalysed by Glycerol-3-phosphate dehydrogenase [NAD(+)], cytoplasmic (GPD1)

Proteins
Glycerol-3-phosphate dehydrogenase [NAD(+)], cytoplasmic (GPD1, P21695); 1-Acyl-sn-glycerol-3-phosphate acyltransferase epsilon (AGPAT5, Q9NUQ2); Phosphatidate cytidylyltransferase 2 (CDS2, O95674); CDP-diacylglycerol--glycerol-3-phosphate 3-phosphatidyltransferase, mitochondrial (PGS1, Q32NB8); Phosphatidylglycerophosphatase and protein-tyrosine phosphatase 1 (PTPMT1, Q8WUK0); Cardiolipin synthase (CRLS1, Q9UJA2); Glycerol-3-phosphate acyltransferase

Genes in the diagram
GPAM

Metabolites
Coenzyme A; Cytidine monophosphate; Cytidine triphosphate; Dihydroxyacetone phosphate; Glycerol 3-phosphate; Hydrogen Ion; NAD; NADH; PG(16:0/16:0); Phosphate; Pyrophosphate; Tridecanoyl-CoA; Water

Summary
Cardiolipin (CL) is an important component of the inner mitochondrial membrane where it constitutes about 20% of the total lipid composition. It is essential for the optimal function of numerous enzymes that are involved in mitochondrial energy metabolism (Wikipedia). Cardiolipin biosynthesis occurs mainly in the mitochondria, but there also exists an alternative synthesis route for CDP-diacylglycerol that takes place in the endoplasmic reticulum. This second route may supplement this pathway. All membrane-localized enzymes are coloured dark green in the image. First, dihydroxyacetone phosphate (or glycerone phosphate) from glycolysis is used by the cytosolic enzyme glycerol-3-phosphate dehydrogenase [NAD(+)] to synthesize sn-glycerol 3-phosphate. Second, the mitochondrial outer membrane enzyme glycerol-3-phosphate acyltransferase esterifies an acyl-group to the sn-1 position of sn-glycerol 3-phosphate to form 1-acyl-sn-glycerol 3-phosphate (lysophosphatidic acid or LPA). Third, the enzyme 1-acyl-sn-glycerol-3-phosphate acyltransferase converts LPA into phosphatidic acid (PA or 1,2-diacyl-sn-glycerol 3-phosphate) by esterifying an acyl-group to the sn-2 position of the glycerol backbone. PA is then transferred to the inner mitochondrial membrane to continue cardiolipin synthesis. Fourth, magnesium-dependent phosphatidate cytidylyltransferase catalyzes the conversion of PA into CDP-diacylglycerol. Fifth, CDP-diacylglycerol--glycerol-3-phosphate 3-phosphatidyltransferase synthesizes phosphatidylglycerophosphate (PGP). Sixth, phosphatidylglycerophosphatase and protein-tyrosine phosphatase dephosphorylates PGP to form phosphatidylglycerol (PG). Last, cardiolipin synthase catalyzes the synthesis of cardiolipin by transferring a phosphatidyl group from a second CDP-diacylglycerol to PG. It requires a divalent metal cation cofactor.

References
PMID 16678169, PMID 21173190, PMID 22409430, PMID 16460752, PMID 24549054, PMID 7772607, PMID 14702039, PMID 17974005